CP060288 (sDiegoMart/coralme): TCA cycle
Organism: an organism or community that the file does not name
3 reactions and 5 genes.
The model file names no subsystems; reactions are grouped by the subsystem or pathway that their identifiers have in BiGG, VMH, KEGG or MetaCyc, so a group may be only a fragment of its pathway.

1. Pyruvate carboxylase, EC 6.4.1.1
   ATP + Pyruvate + Bicarbonate → ADP + Phosphate + H+ + Oxaloacetate  (cytosol)
   Genes: G_PA14_71740 [H7683_09120] and G_PA14_71720 [H7683_09115]

2. Pyruvate dehydrogenase (dihydrolipoamide dehydrogenase) reversible, EC 1.8.1.-, 1.8.1.4
   NAD+ + Dihydrolipoamide → H+ + NADH + Lipoamide  (cytosol)
   Genes: G_PA14_43970 [H7683_23265] or G_PA14_63850 [H7683_15685]

3. Oxoglutarate dehydrogenase (lipoamide), EC 1.2.4.2
   H+ + 2-Oxoglutarate + Lipoamide ⇌ CO2 + S Succinyldihydrolipoamide  (cytosol)
   Genes: G_PA14_44010 [H7683_23275]